Sulfur metabolism in Salmonella enterica subsp enterica serovar Agona str 12 A 06
Subsystem of AGORA2 Salmonella enterica subsp enterica serovar Agona str 12 A 06, a genome-scale metabolic model of Salmonella enterica subsp enterica serovar Agona str 12 A 06, version 2.01. It holds 12 reactions and 20 genes.

1. S-Alkyl-L-cysteine S-oxide alkyl-sulfenate-lyase
   S-Alkyl-L-cysteine S-oxide ⇌ 2-aminoacrylic acid + Alkyl sulfenate  (cytosol)
   Genes: WP_000130270.1 or SA12_RS05110

2. thiol-containing-reductant:hydroperoxide oxidoreductase
   2 Aryl thiol + Hydroperoxide ⇌ H2O + alcohol + Oxidized thiol-containing reductant (R-S-S-R)  (cytosol)
   Genes: WP_000152297.1 or WP_001068686.1

3. 2-mercaptoethanesulfonate,acetoacetate:NADP+ oxidoreductase
   Acetoacetate + Coenzyme M + NADP+ ⇌ CO2 + NADPH + 2-(2-Oxopropylthio)ethanesulfonate  (cytosol)
   Genes: WP_000537407.1

4. S-Methyl-3-phospho-1-thio-D-glycerate phosphohydrolase
   H2O + S-Methyl-3-phospho-1-thio-D-glycerate ⇌ H+ + S-Methyl-1-thio-D-glycerate + phosphate  (cytosol)
   Genes: SA12_RS22550 or WP_000359652.1

5. Sulfoacetaldehyde acetyltransferase, EC 2.3.3.15
   phosphate + Sulfoacetaldehyde → Acetyl phosphate + H+ + Sulfite  (cytosol)
   Genes: WP_000132749.1 or SA12_RS01765

6. sulfite reductase (NADPH2), EC 1.8.1.2
   5 H+ + 3 NADPH + Sulfite → 3 H2O + Hydrogen sulfide + 3 NADP+  (cytosol)
   Genes: 1265612.3.783_14.peg or 1265612.3.784_15.peg

7. Thiosulfate thiol sulfurtransferase
   2 Reduced glutathione + thiosulfate(2-) ⇌ Oxidized glutathione + Hydrogen sulfide + Sulfite  (cytosol)
   Genes: WP_000143862.1

8. Thiosulfate Sulfurtransferase, EC 2.8.1.1
   hydrogen cyanide + thiosulfate(2-) ⇌ H+ + Sulfite + thiocyanate  (cytosol)
   Genes: SA12_RS09020

9. Sulfate adenyltransferase, EC 2.7.7.4
   ATP + GTP + H2O + sulfate → 5-adenylyl sulfate(2-) + GDP + phosphate + Diphosphate  (cytosol)
   Genes: SA12_RS03890 and (SA12_RS03895 or WP_000372384.1)

10. 3-Phosphoadenylylsulfate:triglucosyl-1-O-alkyl-2-O-acylglycerol 6-sulfotransferase
   alpha-D-Glucosyl-1,6-alpha-D-glucosyl-1,6-alpha-D-glucosyl-1,3-1-O- alkyl-2-O-acylglycerol + Phosphoadenosine phosphosulfate ⇌ 6-Sulfo-alpha-D-glucosyl-1,6-alpha-D-glucosyl-1,6-alpha-D-glucosyl- 1,3-1-O-alkyl-2-O-acylglycerol + H+ + adenosine 3,5-bismonophosphate(4-)  (cytosol)
   Genes: WP_000899638.1 or WP_000460265.1

11. AMP,sulfite:thioredoxin-disulfide oxidoreductase(adenosine-5-phosphosulfate-forming), EC 1.8.4.10
   H2O + Phosphoadenosine phosphosulfate + Reduced thioredoxin → AMP + 2 H+ + phosphate + Sulfite + Oxidized thioredoxin  (cytosol)
   Genes: SA12_RS03950 and unknown gene

12. Thioredoxin reductase (EC 1.8.1.9)
   H+ + NADPH + Oxidized thioredoxin ⇌ NADP+ + Reduced thioredoxin  (cytosol)
   Genes: SA12_RS01175

Genes: WP_000130270.1, SA12_RS05110, WP_000152297.1, WP_001068686.1, WP_000537407.1, SA12_RS22550, WP_000359652.1, SA12_RS03950, WP_000132749.1, SA12_RS01765, SA12_RS03890, SA12_RS03895, WP_000372384.1, 1265612.3.783_14.peg, 1265612.3.784_15.peg, WP_000899638.1, WP_000460265.1, SA12_RS09020, SA12_RS01175, WP_000143862.1